Path2Models BMID000000140417: One carbon pool by folate
Organism: Oceanithermus profundus (strain DSM 14977 / NBRC 100410 / VKM B-2274 / 506)
21 reactions and 21 genes.
The model assigns no subsystems; reactions are grouped by the KEGG pathway of their KEGG reaction, so a group may be only a fragment of its pathway. Arrows are two-way because the pipeline did not curate directions.

reaction | equation | compartment | EC | gene rule | PMID
MNXR16754_i: 5,10-methylenetetrahydrofolate,NADPH:dUMP C-methyltransferase | H(+) + (6R)-5,10-methylenetetrahydrofolate + dUMP + NADPH <-> dTMP + NADP(+) + (6S)-5,6,7,8-tetrahydrofolate | intracellular | 2.1.1.148 | Ocepr_1015 or Ocepr_2273 or MetaCyc_GH5I_1032_MONOMER or MetaCyc_GH5I_2328_MONOMER | -
MNXR5095_i: 5,10-Methylenetetrahydrofolate:dUMP C-methyltransferase | (6R)-5,10-methylenetetrahydrofolate + dUMP <-> dTMP + dihydrofolate(2-) | intracellular | 2.1.1.45 | - | -
MNXR1561_i: 5,6,7,8-tetrahydrofolate:NADP+ oxidoreductase | H(+) + dihydrofolate(2-) + NADPH <-> NADP(+) + (6S)-5,6,7,8-tetrahydrofolate | intracellular | 1.5.1.3 | MetaCyc_GH5I_495_MONOMER | -
MNXR3642_i: 5,10-methylenetetrahydrofolate:NADP+ oxidoreductase | (6R)-5,10-methylenetetrahydrofolate + NADP(+) <-> (6R)-5,10-methenyltetrahydrofolate + NADPH | intracellular | 1.5.1.5 | Ocepr_1655 or MetaCyc_GH5I_1690_MONOMER | -
MNXR15637_i: R04326 | H2O + N(1)-(5-phospho-D-ribosyl)glycinamide(1-) + (6R)-5,10-methenyltetrahydrofolate <-> 2 H(+) + N(2)-formyl-N(1)-(5-phospho-D-ribosyl)glycinamide(2-) + (6S)-5,6,7,8-tetrahydrofolate | intracellular | 2.1.2.2 | Ocepr_0691 | -
MNXR2551_i: 10-Formyltetrahydrofolate:5'-phosphoribosylglycinamide formyltransferase | H(+) + N(2)-formyl-N(1)-(5-phospho-D-ribosyl)glycinamide(2-) + (6S)-5,6,7,8-tetrahydrofolate <-> 10-formyltetrahydrofolate(2-) + N(1)-(5-phospho-D-ribosyl)glycinamide(1-) | intracellular | 2.1.2.2 | Ocepr_0691 or Ocepr_0775 or Ocepr_0845 or MetaCyc_GH5I_705_MONOMER | -
MNXR588_i: 10-Formyltetrahydrofolate:5'-phosphoribosyl-5-amino-4-imidazolecarboxamide formyltransferase | 10-formyltetrahydrofolate(2-) + 5-amino-1-(5-phospho-D-ribosyl)imidazole-4-carboxamide(2-) <-> 5-formamido-1-(5-phospho-D-ribosyl)imidazole-4-carboxamide(2-) + (6S)-5,6,7,8-tetrahydrofolate | intracellular | 2.1.2.3 | Ocepr_0845 or Ocepr_0691 or Ocepr_0775 or MetaCyc_GH5I_860_MONOMER | -
MNXR2619_i: 5,10-Methylenetetrahydrofolate:glycine hydroxymethyltransferase | (6R)-5,10-methylenetetrahydrofolate + H2O + glycine <-> L-serine + (6S)-5,6,7,8-tetrahydrofolate | intracellular | 2.1.2.1 | Ocepr_1502 or Ocepr_1643 or MetaCyc_GH5I_1535_MONOMER | -
MNXR55550_i: S-aminomethyldihydrolipoylprotein:(6S)-tetrahydrofolate aminomethyltransferase (ammonia-forming) | NH4(+) + dihydrolipoylprotein + (6R)-5,10-methylenetetrahydrofolate <-> (6S)-5,6,7,8-tetrahydrofolate + S(8)-aminomethyldihydrolipoylprotein | intracellular | 2.1.2.10 | Ocepr_1643 or Ocepr_1502 | -
MNXR3495_i: 5-Methyltetrahydrofolate:L-homocysteine S-methyltransferase | L-methionine zwitterion + (6S)-5,6,7,8-tetrahydrofolate <-> homocysteine zwitterion + 5-methyltetrahydrofolate(2-) | intracellular | 2.1.1.13, 2.1.1.14 | Ocepr_1445 or MetaCyc_GH5I_1477_MONOMER | -
MNXR3644_i: 5-methyltetrahydrofolate:NAD+ oxidoreductase | H(+) + NADH(2-) + (6R)-5,10-methylenetetrahydrofolate <-> 5-methyltetrahydrofolate(2-) + NAD(+) | intracellular | 1.5.1.20 | MetaCyc_GH5I_1081_MONOMER | -
MNXR8683_i: 5-methyltetrahydrofolate:ferredoxin oxidoreductase | 2 H(+) + 2 reduced ferredoxin + (6R)-5,10-methylenetetrahydrofolate <-> 2 oxidized ferredoxin + 5-methyltetrahydrofolate(2-) | intracellular | 1.5.7.1 | MetaCyc_GH5I_1081_MONOMER | -
MNXR15078_i: Trimethylsulfonium:tetrahydrofolate N-methyltransferase | H(+) + 5-methyltetrahydrofolate(2-) + dimethyl sulfide <-> trimethylsulfonium + (6S)-5,6,7,8-tetrahydrofolate | intracellular | 2.1.1.19 | - | -
MNXR55425_i: 10-Formyltetrahydrofolate:L-methionyl-tRNA N-formyltransferase | (6S)-5,6,7,8-tetrahydrofolate + N-formylmethionyl-tRNA(fMet) <-> 10-formyltetrahydrofolate(2-) + Met-tRNA(Met) | intracellular | 2.1.2.9 | Ocepr_2175 | -
MNXR3641_i: 5,10-Methenyltetrahydrofolate 5-hydrolase (decyclizing) | H2O + (6R)-5,10-methenyltetrahydrofolate <-> H(+) + 10-formyltetrahydrofolate(2-) | intracellular | 3.5.4.9, 6.3.4.3 | Ocepr_1655 or MetaCyc_GH5I_1690_MONOMER | -
MNXR2319_i: Formate:tetrahydrofolate ligase (ADP-forming) | ATP + formate + (6S)-5,6,7,8-tetrahydrofolate <-> 10-formyltetrahydrofolate(2-) + ADP + phosphate | intracellular | 3.5.4.9, 6.3.4.3 | Ocepr_0775 or Ocepr_0691 or Ocepr_0845 or MetaCyc_GH5I_790_MONOMER | -
MNXR2317_i: 10-Formyltetrahydrofolate amidohydrolase | H2O + 10-formyltetrahydrofolate(2-) <-> H(+) + formate + (6S)-5,6,7,8-tetrahydrofolate | intracellular | 3.5.1.10 | MetaCyc_GH5I_705_MONOMER | -
MNXR14750_i: 5,10-Methylenetetrahydrofolate:D-alanine 2-hydroxymethyltransferase | D-alanine zwitterion + (6R)-5,10-methylenetetrahydrofolate + H2O <-> 2-methylserine zwitterion + (6S)-5,6,7,8-tetrahydrofolate | intracellular | 2.1.2.7 | Ocepr_1502 or Ocepr_1643 | -
MNXR3643_i: 5,10-methylenetetrahydrofolate:NAD+ oxidoreductase | (6R)-5,10-methylenetetrahydrofolate + NAD(+) <-> NADH(2-) + (6R)-5,10-methenyltetrahydrofolate | intracellular | 1.5.1.15, 1.5.1.5 | Ocepr_1655 or MetaCyc_GH5I_1690_MONOMER | -
MNXR55443_i: 5-Formyltetrahydrofolate cyclo-ligase (ADP-forming) | H(+) + ATP + 5-Formyltetrahydrofolate <-> H(+) + (6R)-5,10-methenyltetrahydrofolate + ADP + phosphate | intracellular | 6.3.3.2 | Ocepr_1567 | -
MNXR55428_i: S-Aminomethyldihydrolipoylprotein:(6S)-tetrahydrofolate aminomethyltransferase (ammonia-forming) | H2O + (6R)-5,10-methenyltetrahydrofolate <-> H(+) + 5-Formyltetrahydrofolate | intracellular | 2.1.2.10 | Ocepr_1643 | -